A KEGG organism pathway
Organism: Staphylococcus aureus subsp. aureus M013 (CA-MRSA) (Prokaryotes > Bacteria > Bacilli > Staphylococcus)
Derived from the reference map by orthology, which does not show that the pathway is active here.
Only part of this genome's gene assignments is listed here.

Reactions
- L-Aspartate => 4-Phospho-L-aspartate. ATP + L-Aspartate <=> ADP + 4-Phospho-L-aspartate (R00480, EC 2.7.2.4). Catalysed by aspartate kinase: M013TW_1275.
- 2,3,4,5-Tetrahydrodipicolinate => N-Acetyl-L-2-amino-6-oxopimelate. 2,3,4,5-Tetrahydrodipicolinate + Acetyl-CoA + H2O <=> N-Acetyl-L-2-amino-6-oxopimelate + CoA (R04364, EC 2.3.1.89). Catalysed by tetrahydrodipicolinate N-acetyltransferase: dapD (M013TW_1341).
- meso-2,6-Diaminoheptanedioate => L-Lysine. meso-2,6-Diaminoheptanedioate <=> L-Lysine + CO2 (R00451, EC 4.1.1.20). Catalysed by diaminopimelate decarboxylase: lysA (M013TW_1344).
- UDP-N-acetylmuramoyl-L-alanyl-gamma-D-glutamyl-meso-2,6-diaminopimelate => UDP-N-acetylmuramoyl-L-alanyl-D-glutamyl-6-carboxy-L-lysyl-D-alanyl-D-alanine. ATP + UDP-N-acetylmuramoyl-L-alanyl-gamma-D-glutamyl-meso-2,6-diaminopimelate + D-Alanyl-D-alanine <=> ADP + Orthophosphate + UDP-N-acetylmuramoyl-L-alanyl-D-glutamyl-6-carboxy-L-lysyl-D-alanyl-D-alanine (R04617, EC 6.3.2.10). Catalysed by UDP-N-acetylmuramoyl-tripeptide--D-alanyl-D-alanine ligase: M013TW_2040.

This pathway is Lysine biosynthesis - Staphylococcus aureus subsp. aureus M013 (CA-MRSA).
KEGG pathway suu00300
Class: Metabolism > Amino acid metabolism
